Nucleotide salvage pathway in Streptococcus agalactiae str Gottschalk 2864
Subsystem of AGORA2 Streptococcus agalactiae str Gottschalk 2864, a genome-scale metabolic model of Streptococcus agalactiae str Gottschalk 2864, version 2.01. It holds 4 reactions and 8 genes.

1. Adenine Phosphoribosyltransferase, EC 2.4.2.7, 2.4.2.8
   Adenine + 5-Phospho-alpha-D-ribose 1-diphosphate -> AMP + Diphosphate  (cytosol)
   Genes: QOR44_RS06015 or SAG0212_RS120195

2. Guanine Phosphoribosyltransferase, EC 2.4.2.22, 2.4.2.7, 2.4.2.8
   Guanine + 5-Phospho-alpha-D-ribose 1-diphosphate -> GMP + Diphosphate  (cytosol)
   Genes: SAG0212_RS120400 or hpt

3. Hypoxanthine Phosphoribosyltransferase (Hypoxanthine), EC 2.4.2.8
   Hypoxanthine + 5-Phospho-alpha-D-ribose 1-diphosphate -> IMP + Diphosphate  (cytosol)
   Genes: hpt or SAG0212_RS120400

4. uracil phosphoribosyltransferase, EC 2.4.2.9
   5-Phospho-alpha-D-ribose 1-diphosphate + uracil -> Diphosphate + UMP  (cytosol)
   Genes: SAG0212_RS117730 and (QOR44_RS02145 or SAG0212_RS113480 or SAG0212_RS117730 or upp)